One subsystem of AGORA2 Rahnella aquatilis DLL7529, a genome-scale metabolic model of Rahnella aquatilis DLL7529, version 2.01: 3 reactions and 1 gene.

- 4-Hydroxymethylsalicylate + 2 H+ + NADH + O2 → 4-Hydroxymethylcatechol + CO2 + H2O + NAD+ in the cytosol. salicylate,NADH:oxygen oxidoreductase (EC 1.14.13.1), encoded by C2125_RS05565.
- 2 H+ + m-Cresotic acid + NADH + O2 → 4-Methylcatechol + CO2 + H2O + NAD+ in the cytosol. salicylate,NADH:oxygen oxidoreductase (EC 1.14.13.1), encoded by C2125_RS05565.
- 3-Methylsalicylate + 2 H+ + NADH + O2 → 3-Methylcatechol + CO2 + H2O + NAD+ in the cytosol. salicylate,NADH:oxygen oxidoreductase (EC 1.14.13.1), encoded by C2125_RS05565.

Subsystem: Naphthalene degradation